Sphingolipid metabolism in Bacillus atrophaeus str Dugway
Subsystem of AGORA2 Bacillus atrophaeus str Dugway, a genome-scale metabolic model of Bacillus atrophaeus str Dugway, version 2.01. It holds 5 reactions and 3 genes.

- N-Acetyl-D-galactosaminyl-1,4-beta-N-acetylneuraminyl-2,3-alpha-D- galactosyl-1,4-beta-D-glucosylceramide + H2O <-> N-acetylneuraminate + GA2 in the cytosol. N-Acetyl-D-galactosaminyl-(N-acetylneuraminyl)-D-galactosyl-D-glucosylceramide Hydrolase, encoded by BATR_RS10035.
- beta-D-Galactosyl-1,4-beta-D-glucosylceramide + N-acetylneuraminate <-> alpha-N-acetylneuraminosyl-(2->3)-beta-D-galactosyl-(1->4)-beta-D-glucosylceramide(1-) + H2O in the cytosol. (N-Acetylneuraminyl)-D-galactosyl-D-glucosylceramide hydrolase, encoded by BATR_RS10035.
- beta-D-Galactosyl-1,4-beta-D-glucosylceramide + H2O <-> D-Galactose + D-glucosyl-N-acylsphingosine in the cytosol. beta-D-Galactosyl-1,4-beta-D-glucosylceramide galactohydrolase, encoded by BATR_RS04350 or WP_003328386.1.
- beta-D-Galactosyl-1,4-beta-D-glucosylceramide + H2O <-> beta D-Galactose + D-glucosyl-N-acylsphingosine in the cytosol. beta-D-Galactosyl-1,4-beta-D-glucosylceramide galactohydrolase, encoded by BATR_RS04350 or WP_003328386.1.
- N-acetylneuraminosyl-D-galactosyl-N-acetyl-D-galactosaminyl-(N-acetylneuraminosyl)-D-galactosyl-D-glucosylceramide dianion + H2O -> N-acetylneuraminate + ganglioside GM1 in the cytosol. Sialidase, Cytosol (Neu2), encoded by BATR_RS10035.